One subsystem of Lactobacillus salivarius strain KLA006 (Tjmoutinho/Lactobacillus), a genome-scale metabolic model of Ligilactobacillus salivarius: 13 reactions and 17 genes.
The model file names no subsystems; reactions are grouped by the subsystem or pathway that their identifiers have in BiGG, VMH, KEGG or MetaCyc, so a group may be only a fragment of its pathway.

- ATP + D-Ribose ⇌ ADP + H+ + ribose-5-phosphate in the cytosol. ATP:D-ribose 5-phosphotransferase (EC 2.7.1.15), encoded by 1624__SBML_DOTWSBML_DOT__peg_._859.
- ATP + ribose-5-phosphate ⇌ AMP + H+ + PRPP in the cytosol. ATP:D-ribose-5-phosphate diphosphotransferase (EC 2.7.6.1), encoded by 1624__SBML_DOTWSBML_DOT__peg_._1532 or 1624__SBML_DOTWSBML_DOT__peg_._192.
- Glyceraldehyde3-phosphate + Sedoheptulose7-phosphate ⇌ ribose-5-phosphate + D-Xylulose5-phosphate in the cytosol. Sedoheptulose-7-phosphate:D-glyceraldehyde-3-phosphate glycolaldehyde transferase (EC 2.2.1.1), encoded by 1624__SBML_DOTWSBML_DOT__peg_._1564.
- Ribose 1-phosphate ⇌ ribose-5-phosphate in the cytosol. D-Ribose 1,5-phosphomutase (EC 5.4.2.2, 5.4.2.7), encoded by 1624__SBML_DOTWSBML_DOT__peg_._620.
- D-Ribulose5-phosphate ⇌ D-Xylulose5-phosphate in the cytosol. D-Ribulose-5-phosphate 3-epimerase (EC 5.1.3.1), encoded by 1624__SBML_DOTWSBML_DOT__peg_._2377 or 1624__SBML_DOTWSBML_DOT__peg_._987.
- Phosphate + D-Xylulose5-phosphate → H2O + Glyceraldehyde3-phosphate + Acetylphosphate in the cytosol. D-Xylulose 5-phosphate D-glyceraldehyde-3-phosphate-lyase (adding phosphate; acetyl-phosphate-forming) (EC 4.1.2.22, 4.1.2.9), encoded by 1624__SBML_DOTWSBML_DOT__peg_._1278 or 1624__SBML_DOTWSBML_DOT__peg_._1555.
- Glyceraldehyde3-phosphate + Sedoheptulose7-phosphate ⇌ D-fructose-6-phosphate + D-Erythrose4-phosphate in the cytosol. sedoheptulose-7-phosphate:D-glyceraldehyde-3-phosphate glyceronetransferase (EC 2.2.1.2), encoded by 1624__SBML_DOTWSBML_DOT__peg_._1562 or 1624__SBML_DOTWSBML_DOT__peg_._1563 or 1624__SBML_DOTWSBML_DOT__peg_._1596.
- ATP + 2-keto-3-deoxygluconate ⇌ ADP + H+ + 2-Keto-3-deoxy-6-phosphogluconate in the cytosol. ATP:2-dehydro-3-deoxy-D-gluconate 6-phosphotransferase (EC 2.7.1.178, 2.7.1.45), encoded by 1624__SBML_DOTWSBML_DOT__peg_._967.
- ATP + Glycerate ⇌ ADP + H+ + 2-Phospho-D-glycerate in the cytosol. ATP:(R)-glycerate 2-phosphotransferase (EC 2.7.1.-, 2.7.1.165, 2.7.1.31), encoded by 1624__SBML_DOTWSBML_DOT__peg_._1486.
- ADP + H+ + deoxyribose-5-phosphate ⇌ ATP + Thyminose in the cytosol. Deoxyribokinase (EC 2.7.1.15), encoded by 1624__SBML_DOTWSBML_DOT__peg_._859.
- NADP + beta-D-Glucose 6-phosphate ⇌ NADPH + H+ + 6-phospho-D-glucono-1-5-lactone in the cytosol. beta-D-Glucose-6-phosphate:NADP+ 1-oxoreductase (EC 1.1.1.49), encoded by 1624__SBML_DOTWSBML_DOT__peg_._1342.
- H2O + 6-phospho-D-glucono-1-5-lactone → H+ + 6-Phospho-D-gluconate in the cytosol. 6-Phospho-D-glucono-1,5-lactone lactonohydrolase (EC 3.1.1.31), encoded by 1624__SBML_DOTWSBML_DOT__peg_._490.
- NADP + 6-Phospho-D-gluconate → NADPH + CO2 + D-Ribulose5-phosphate in the cytosol. 6-Phospho-D-gluconate:NADP+ 2-oxidoreductase (decarboxylating) (EC 1.1.1.351, 1.1.1.44), encoded by 1624__SBML_DOTWSBML_DOT__peg_._1975.

Genes: 1624__SBML_DOTWSBML_DOT__peg_._859, 1624__SBML_DOTWSBML_DOT__peg_._967, 1624__SBML_DOTWSBML_DOT__peg_._2377, 1624__SBML_DOTWSBML_DOT__peg_._987, 1624__SBML_DOTWSBML_DOT__peg_._1486, 1624__SBML_DOTWSBML_DOT__peg_._490, 1624__SBML_DOTWSBML_DOT__peg_._1562, 1624__SBML_DOTWSBML_DOT__peg_._1563, 1624__SBML_DOTWSBML_DOT__peg_._1596, 1624__SBML_DOTWSBML_DOT__peg_._1532, 1624__SBML_DOTWSBML_DOT__peg_._192, 1624__SBML_DOTWSBML_DOT__peg_._1975, 1624__SBML_DOTWSBML_DOT__peg_._1278, 1624__SBML_DOTWSBML_DOT__peg_._1555, 1624__SBML_DOTWSBML_DOT__peg_._1564, 1624__SBML_DOTWSBML_DOT__peg_._1342, 1624__SBML_DOTWSBML_DOT__peg_._620

Subsystem: Pentose phosphate pathway